# Sulfur cycle - Haemophilus influenzae 723
KEGG pathway hix01320
Organism: Haemophilus influenzae 723 (Prokaryotes > Bacteria > other Gammaproteobacteria > Haemophilus)
Projected from a reference pathway through KEGG orthologs, so not all of it need apply to this organism.
Class: Pathway map

[Reactions]
* Hydrogen sulfide => L-Cysteine. O-Acetyl-L-serine + Hydrogen sulfide <=> L-Cysteine + Acetate (R00897, EC 2.5.1.47). Catalysed by cysteine synthase: cysK (NTHI723_00536).

[Modules complete in this genome]
* Cysteine biosynthesis, serine => cysteine (M00021)
